A KEGG organism pathway
Organism: Lactobacillus johnsonii N6.2 (Prokaryotes > Bacteria > Bacilli > Lactobacillus)
The steps and any description are KEGG's general ones. This genome's genes are matched to them by orthology.

## Interactions and regulation (reference wiring, genes placed by orthology)
Key: -> activation, -| inhibition, => induced expression, =| repressed expression, --- binding, -+- dissociation, ..> indirect effect, -/- lost interaction, ... state change.
T285_09060 [blaI] =| T285_08530 [penP]/T285_07880 [penP]
T285_08530 [penP]/T285_07880 [penP] -| beta-Lactam antibiotics
beta-Lactam antibiotics -| T285_04800 [mrcA]; T285_02435 [pbp1b]; T285_07180 [pbp2A]

## Genes
T285_09060: uracil phosphoribosyltransferase [K02171]
T285_08530: beta-lactamase [K17836; EC 3.5.2.6]
T285_07880: beta-lactamase [K17836; EC 3.5.2.6]
T285_04800: penicillin-binding protein 1A [K05366; EC 2.4.99.28, 3.4.16.4]
T285_02435: membrane protein [K03693]
T285_07180: penicillin-binding protein 1A [K12555; EC 2.4.99.28, 3.4.16.4]

Name of this pathway: beta-Lactam resistance - Lactobacillus johnsonii N6.2
KEGG pathway ljn01501
Class: Human Diseases > Drug resistance: antimicrobial
